# Cardiolipin Biosynthesis CL(8:0/i-13:0/i-15:0/19:0) (SMP0433007)

Organism: Mus musculus
Category: Metabolite Pathway / Metabolic

## Description
Cardiolipin (CL) is an important component of the inner mitochondrial membrane where it constitutes about 20% of the total lipid composition. It is essential for the optimal function of numerous enzymes that are involved in mitochondrial energy metabolism (Wikipedia). Cardiolipin biosynthesis occurs mainly in the mitochondria, but there also exists an alternative synthesis route for CDP-diacylglycerol that takes place in the endoplasmic reticulum. This second route may supplement this pathway. All membrane-localized enzymes are coloured dark green in the image. First, dihydroxyacetone phosphate (or glycerone phosphate) from glycolysis is used by the cytosolic enzyme glycerol-3-phosphate dehydrogenase [NAD(+)] to synthesize sn-glycerol 3-phosphate. Second, the mitochondrial outer membrane enzyme glycerol-3-phosphate acyltransferase esterifies an acyl-group to the sn-1 position of sn-glycerol 3-phosphate to form 1-acyl-sn-glycerol 3-phosphate (lysophosphatidic acid or LPA). Third, the enzyme 1-acyl-sn-glycerol-3-phosphate acyltransferase converts LPA into phosphatidic acid (PA or 1,2-diacyl-sn-glycerol 3-phosphate) by esterifying an acyl-group to the sn-2 position of the glycerol backbone. PA is then transferred to the inner mitochondrial membrane to continue cardiolipin synthesis. Fourth, magnesium-dependent phosphatidate cytidylyltransferase catalyzes the conversion of PA into CDP-diacylglycerol. Fifth, CDP-diacylglycerol--glycerol-3-phosphate 3-phosphatidyltransferase synthesizes phosphatidylglycerophosphate (PGP). Sixth, phosphatidylglycerophosphatase and protein-tyrosine phosphatase dephosphorylates PGP to form phosphatidylglycerol (PG). Last, cardiolipin synthase catalyzes the synthesis of cardiolipin by transferring a phosphatidyl group from a second CDP-diacylglycerol to PG. It requires a divalent metal cation cofactor.

## Reactions among these elements
1. Dihydroxyacetone phosphate + NADH => Glycerol 3-phosphate + NAD; catalyst: Glycerol-3-phosphate dehydrogenase [NAD(+)], cytoplasmic (Gpd1)
2. Octanoyl-CoA + Glycerol 3-phosphate => Coenzyme A + LysoPA(8:0/0:0); catalyst: Glycerol-3-phosphate acyltransferase (Gpam)
3. LysoPA(8:0/0:0) + Isotridecanoyl-CoA => Coenzyme A + PA(8:0/i-13:0); catalyst: 1-Acyl-sn-glycerol-3-phosphate acyltransferase epsilon

## Proteins
Glycerol-3-phosphate dehydrogenase [NAD(+)], cytoplasmic (Gpd1, P13707); Glycerol-3-phosphate dehydrogenase [NAD(+)], cytoplasmic (Gpd1, Q5DTS5); 1-Acyl-sn-glycerol-3-phosphate acyltransferase epsilon (Agpat5, Q9D1E8); 1-acyl-sn-glycerol-3-phosphate acyltransferase epsilon (Agpat5, Q8CGN6); Phosphatidate cytidylyltransferase 2 (Cds2, Q99L43); Phosphatidate cytidylyltransferase 2 (Cds2, Q6NSU1); CDP-diacylglycerol--glycerol-3-phosphate 3-phosphatidyltransferase, mitochondrial (Pgs1, Q8BHF7); CDP-diacylglycerol--glycerol-3-phosphate 3-phosphatidyltransferase, mitochondrial (Pgs1, Q8R4R7); Phosphatidylglycerophosphatase and protein-tyrosine phosphatase 1 (Ptpmt1, Q66GT5); Phosphatidylglycerophosphatase and protein-tyrosine phosphatase 1 (Ptpmt1, Q9D622); Glycerol-3-phosphate acyltransferase; Cardiolipin synthase

## Genes in the diagram
Gpam, Crls1

## Metabolites
Coenzyme A; Cytidine monophosphate; Cytidine triphosphate; Dihydroxyacetone phosphate; Glycerol 3-phosphate; Hydrogen Ion; Isotridecanoyl-CoA; LysoPA(8:0/0:0); NAD; NADH; Octanoyl-CoA; PA(8:0/i-13:0); PG(16:0/16:0); Phosphate; Pyrophosphate; Water

## References
PMID 3027100, PMID 3755721, PMID 3015943, PMID 1721057, PMID 16682971, PMID 16141072